One subsystem of Mergem of new_model translated to metanetx (mergem v1.1.0) (natJimenez/eukaryo_methods), a genome-scale metabolic model of an organism or community that the file does not name: 4 reactions and 13 genes.
The model file names no subsystems; reactions are grouped by the subsystem or pathway that their identifiers have in BiGG, VMH, KEGG or MetaCyc, so a group may be only a fragment of its pathway.

1. 2-Hydroxybutane-1,2,3-Tricarboxylate Hydro-Lyase
   2-Methylcitrate <=> Cis-2-Methylaconitate + H2O  (cytosol)
   Genes: clg:Calag_0490

2. 2-Hydroxybutyrate:Nad+ Oxidoreductase
   2-Hydroxybutyrate + Nad <=> Nadh + H+ + 2-Oxobutyrate  (cytosol)
   Genes: cyt:cce_5187 or lgn:ABM34_05600 or hao:PCC7418_0509 or gvi:gll3324 or pseu:Pse7367_2628 or ckl:CKL_1381 or oxy:HCG48_24035 or cac:CA_C3552

3. Atp:Propanoate Adenyltransferase
   Propionate + Atp => Propionyladenylate + Ppi  (cytosol)
   Genes: dax:FDQ92_14975 or tii:DY252_07435 or vbs:EGM51_07055 or paeu:BN889_03946

4. Propionyladenylate:Coa Propionyltransferase
   Coa + Propionyladenylate <=> Amp + H+ + Propionyl-Coa  (cytosol)
   Genes: dax:FDQ92_14975 or tii:DY252_07435 or vbs:EGM51_07055 or paeu:BN889_03946

Genes: clg:Calag_0490, cyt:cce_5187, lgn:ABM34_05600, hao:PCC7418_0509, gvi:gll3324, pseu:Pse7367_2628, ckl:CKL_1381, oxy:HCG48_24035, cac:CA_C3552, dax:FDQ92_14975, tii:DY252_07435, vbs:EGM51_07055, paeu:BN889_03946

Subsystem: Propanoate metabolism